Transport, Outer Membrane Porin in an organism or community that the file does not name
Subsystem of SRR9274652.asm1 (Gibbons-Lab/2021_microbiome_course_data), a genome-scale metabolic model of an organism or community that the file does not name. It holds 66 reactions and 2 genes.
The model file names no subsystems; reactions are grouped by the subsystem or pathway that their identifiers have in BiGG, VMH, KEGG or MetaCyc, so a group may be only a fragment of its pathway.

1. (R)-Propane-1,2-diol transport via diffusion (extracellular to periplasm)
   (R)-Propane-1,2-diol [extracellular space] ⇌ (R)-Propane-1,2-diol [periplasm]

2. 5-Dehydro-D-gluconate transport via diffusion (extracellular to periplasm)
   5-Dehydro-D-gluconate [extracellular space] ⇌ 5-Dehydro-D-gluconate [periplasm]

3. 4-aminobutyrate transport via diffusion (extracellular to periplasm)
   4-Aminobutanoate [extracellular space] ⇌ 4-Aminobutanoate [periplasm]

4. N-Acetyl-D-glucosamine transport via diffusion (extracellular to periplasm)
   N-Acetyl-D-glucosamine [extracellular space] ⇌ N-Acetyl-D-glucosamine [periplasm]

5. Adenine transport via diffusion (extracellular to periplasm)
   Adenine [extracellular space] ⇌ Adenine [periplasm]

6. D-alanyl-D-alanine (DalaDala) transport via diffusion (extracellular to periplasm)
   D-Alanyl-D-alanine [extracellular space] ⇌ D-Alanyl-D-alanine [periplasm]

7. L-alanine transport via diffusion (extracellular to periplasm)
   L-Alanine [extracellular space] ⇌ L-Alanine [periplasm]

8. GlcNAc-anhMurNAc transport via diffusion (extracellular to periplasm)
   N-Acetyl-D-glucosamine(anhydrous)N-Acetylmuramic acid [extracellular space] ⇌ N-Acetyl-D-glucosamine(anhydrous)N-Acetylmuramic acid [periplasm]

9. L-arginine transport via diffusion (extracellular to periplasm)
   L-Arginine [extracellular space] ⇌ L-Arginine [periplasm]

10. Beta-alanine transport via diffusion (extracellular to periplasm)
   Beta-Alanine [extracellular space] ⇌ Beta-Alanine [periplasm]

11. Calcium (Ca+2) transport via diffusion (extracellular to periplasm), EC 3.6.3.8
   Calcium [extracellular space] ⇌ Calcium [periplasm]

12. Cadmium (Cd+2) transport via diffusion (extracellular to periplasm)
   Cadmium [extracellular space] ⇌ Cadmium [periplasm]

13. Chitobiose transport via diffusion (extracellular to periplasm)
   N,N'-diacetylchitobiose [extracellular space] ⇌ N,N'-diacetylchitobiose [periplasm]

14. Cellobiose transport transport via diffusion extracellular to periplasm
   Cellobiose [extracellular space] ⇌ Cellobiose [periplasm]

15. Chloramphenicol transport via diffusion (extracellular to periplasm)
   Chloramphenicol [extracellular space] ⇌ Chloramphenicol [periplasm]

16. CO2 transport via diffusion (extracellular to periplasm)
   CO2 [extracellular space] ⇌ CO2 [periplasm]
   Genes: none (spontaneous)

17. L-carnitine transport via diffusion (extracellular to periplasm)
   L-Carnitine [extracellular space] ⇌ L-Carnitine [periplasm]

18. D-serine transport via diffusion (extracellular to periplasm)
   D-Serine [extracellular space] ⇌ D-Serine [periplasm]

19. Ethanolamine transport via diffusion (extracellular)
   Ethanolamine [extracellular space] ⇌ Ethanolamine [periplasm]

20. Iron (II) transport via diffusion (extracellular to periplasm)
   Fe2+ [extracellular space] ⇌ Fe2+ [periplasm]
   Genes: k141_32_52

21. Glycero-3-phosphocholine transport via diffusion (extracellular to periplasm)
   Sn-Glycero-3-phosphocholine [extracellular space] ⇌ Sn-Glycero-3-phosphocholine [periplasm]

22. Glycero-3-phosphoethanolamine transport via diffusion (extracellular to periplasm)
   Sn-Glycero-3-phosphoethanolamine [extracellular space] ⇌ Sn-Glycero-3-phosphoethanolamine [periplasm]

23. Glycero-3-phospho-1-inositol transport via diffusion (extracellular to periplasm)
   Sn-Glycero-3-phospho-1-inositol [extracellular space] ⇌ Sn-Glycero-3-phospho-1-inositol [periplasm]

24. D-gluconate transport via diffusion (extracellular to periplasm)
   D-Gluconate [extracellular space] ⇌ D-Gluconate [periplasm]

25. L-glutamine transport via diffusion (extracellular to periplasm)
   L-Glutamine [extracellular space] ⇌ L-Glutamine [periplasm]

26. Glycine betaine transport via diffusion (extracellular to periplasm)
   Glycine betaine [extracellular space] ⇌ Glycine betaine [periplasm]

27. H2O transport via diffusion (extracellular to periplasm)
   H2O [extracellular space] ⇌ H2O [periplasm]
   Genes: none (spontaneous)

28. L-histidine transport via diffusion (extracellular to periplasm)
   L-Histidine [extracellular space] ⇌ L-Histidine [periplasm]

29. Hexanoate transport via diffusion (extracellular to periplasm)
   Hexanoate (n-C6:0) [extracellular space] ⇌ Hexanoate (n-C6:0) [periplasm]

30. L-idonate transport via diffusion (extracellular to periplasm)
   L-Idonate [extracellular space] ⇌ L-Idonate [periplasm]

31. L-isoleucine transport via diffusion (extracellular to periplasm)
   L-Isoleucine [extracellular space] ⇌ L-Isoleucine [periplasm]

32. L-alanyl-L-glutamate transport via diffusion (extracellular to periplasm)
   L-alanine-L-glutamate [extracellular space] ⇌ L-alanine-L-glutamate [periplasm]

33. L-lysine transport via diffusion (extracellular to periplasm)
   L-Lysine [extracellular space] ⇌ L-Lysine [periplasm]

34. D-mannose transport via diffusion (extracellular to periplasm)
   D-Mannose [extracellular space] ⇌ D-Mannose [periplasm]

35. Methanol transport via diffusion (extracellular to periplasm)
   Methanol [extracellular space] ⇌ Methanol [periplasm]
   Genes: none (spontaneous)

36. D-methionine transport via diffusion (extracellular to periplasm)
   D-Methionine [extracellular space] ⇌ D-Methionine [periplasm]

37. Magnesium (Mg+2) transport via diffusion (extracellular to periplasm)
   Magnesium [extracellular space] ⇌ Magnesium [periplasm]

38. S-methyl-L-methionine transport via diffusion (extracellular to periplasm)
   S-Methyl-L-methionine [extracellular space] ⇌ S-Methyl-L-methionine [periplasm]

39. Ammonia transport via diffusion (extracellular to periplasm)
   Ammonium [extracellular space] ⇌ Ammonium [periplasm]
   Genes: none (spontaneous)

40. Nickel transport via diffusion (extracellular to periplasm)
   Nickel [extracellular space] ⇌ Nickel [periplasm]

41. Nitrite transport via diffusion (extracellular to periplasm)
   Nitrite [extracellular space] ⇌ Nitrite [periplasm]

42. Nitrate transport via diffusion (extracellular to periplasm)
   Nitrate [extracellular space] ⇌ Nitrate [periplasm]

43. Oxygen transport via diffusion (extracellular to periplasm)
   O2 [extracellular space] ⇌ O2 [periplasm]
   Genes: none (spontaneous)

44. Ornithine transport via diffusion (extracellular to periplasm)
   Ornithine [extracellular space] ⇌ Ornithine [periplasm]

45. Phenethylacetaldehyde transport via diffusion (extracellular to periplasm)
   Phenylacetaldehyde [extracellular space] ⇌ Phenylacetaldehyde [periplasm]

46. Phenethylamine transport via diffusion (extracellular to periplasm)
   Phenethylamine [extracellular space] ⇌ Phenethylamine [periplasm]

47. Propionate transport via diffusion
   Propionate (n-C3:0) [extracellular space] ⇌ Propionate (n-C3:0) [periplasm]

48. L-proline transport via diffusion (extracellular to periplasm)
   L-Proline [extracellular space] ⇌ L-Proline [periplasm]

49. Putrescine transport via diffusion (extracellular to periplasm)
   Putrescine [extracellular space] ⇌ Putrescine [periplasm]

50. Raffinose transport transport via diffusion extracellular to periplasm
   Raffinose [extracellular space] ⇌ Raffinose [periplasm]

51. Ribose transport via diffusion (extracellular to periplasm)
   D-Ribose [extracellular space] ⇌ D-Ribose [periplasm]

52. Selenate transport via diffusion (extracellular to periplasm)
   Selenate [extracellular space] ⇌ Selenate [periplasm]

53. L-serine transport via diffusion (extracellular to periplasm)
   L-Serine [extracellular space] ⇌ L-Serine [periplasm]

54. Shikimate transport via diffusion (extracellular to periplasm)
   Shikimate [extracellular space] ⇌ Shikimate [periplasm]

55. Selenite transport via diffusion (extracellular to periplasm)
   Selenite [extracellular space] ⇌ Selenite [periplasm]

56. Sulfite transport via diffusion (extracellular to periplasm)
   Sulfite [extracellular space] ⇌ Sulfite [periplasm]

57. Sulfate transport via diffusion (extracellular to periplasm)
   Sulfate [extracellular space] ⇌ Sulfate [periplasm]

58. Sucrose transport transport via diffusion (extracellular to periplasm)
   Sucrose [extracellular space] ⇌ Sucrose [periplasm]

59. Sucrose transport via permease
   Sucrose [periplasm] → Sucrose [cytosol]
   Genes: k141_28_261

60. Tetrathionate transport via diffusion extracellular to periplasm
   Tetrathionate [extracellular space] ⇌ Tetrathionate [periplasm]

61. L-threonine transport via diffusion (extracellular to periplasm)
   L-Threonine [extracellular space] ⇌ L-Threonine [periplasm]

62. Trehalose transport via diffusion (extracellular to periplasm)
   Trehalose [extracellular space] ⇌ Trehalose [periplasm]

63. Uric acid transport
   Urate [extracellular space] ⇌ Urate [periplasm]

64. Uracil transport via diffusion (extracellular to periplasm)
   Uracil [extracellular space] ⇌ Uracil [periplasm]

65. L-valine transport via diffusion (extracellular to periplasm)
   L-Valine [extracellular space] ⇌ L-Valine [periplasm]

66. D-xylose transport via diffusion (extracellular to periplasm)
   D-Xylose [extracellular space] ⇌ D-Xylose [periplasm]

Genes: k141_32_52, k141_28_261